Lahtvee2016 - Automatically generated model for S. cerevisiae - etoh40_1 (BioModels MODEL1511100003): Phenylalanine, tyrosine, and tryptophan biosynthesis (aromatic amino acids)
Organism: Saccharomyces cerevisiae
31 reactions.

1. Phospho-2-keto-3-deoxyheptonate aldolase, EC 2.5.1.54
   phosphoenolpyruvate + D-erythrose 4-phosphate + H2O → 2-dehydro-3-deoxy-D-arabino-heptonate 7-phosphate + phosphate  (cytosol)

2. 3-dehydroquinate synthase, EC 4.2.3.4
   2-dehydro-3-deoxy-D-arabino-heptonate 7-phosphate → 3-dehydroquinate + phosphate  (cytosol)

3. 3-dehydroquinate dehydratase, EC 4.2.1.10
   3-dehydroquinate → 3-dehydroshikimate + H2O  (cytosol)

4. Shikimate dehydrogenase, EC 1.1.1.25
   NADPH + 3-dehydroshikimate → NADP(+) + shikimate  (cytosol)

5. Magnesium-activated aldehyde dehydrogenase, cytosolic, EC 1.2.1.3
   NADP(+) + acetaldehyde + H2O → NADPH + acetate  (cytosol)

6. Prephenate dehydrogenase [NADP+], EC 1.3.1.13
   prephenate + NADP(+) → NADPH + 3-(4-hydroxyphenyl)pyruvate + CO2  (cytosol)

7. Aspartate aminotransferase, mitochondrial, EC 2.6.1.1
   L-glutamate + 3-(4-hydroxyphenyl)pyruvate ⇌ 2-oxoglutarate + L-tyrosine  (cytosol)

8. Aromatic amino acid aminotransferase 2, EC 2.6.1.-
   L-glutamate + phenylpyruvate ⇌ 2-oxoglutarate + L-phenylalanine  (cytosol)

9. Aromatic amino acid aminotransferase 1, EC 2.6.1.-
   L-glutamate + 3-(4-hydroxyphenyl)pyruvate → 2-oxoglutarate + L-tyrosine  (cytosol)

10. Shikimate kinase, EC 2.7.1.71
   ATP + shikimate → ADP + shikimate 3-phosphate  (cytosol)

11. 3-phosphoshikimate 1-carboxyvinyltransferase, EC 2.5.1.19
   phosphoenolpyruvate + shikimate 3-phosphate → 5-O-(1-carboxyvinyl)-3-phosphoshikimate + phosphate  (cytosol)

12. Chorismate synthase, EC 4.2.3.5
   5-O-(1-carboxyvinyl)-3-phosphoshikimate → chorismate + phosphate  (cytosol)

13. Chorismate mutase, EC 5.4.99.5
   chorismate → prephenate  (cytosol)

14. Prephenate dehydratase, EC 4.2.1.51
   prephenate → phenylpyruvate + CO2 + H2O  (cytosol)

15. Prephanate dehydrogenase, EC 1.3.1.12
   prephenate + NAD(+) → NADH + 3-(4-hydroxyphenyl)pyruvate + CO2  (cytosol)

16. Anthranilate synthase component 1, EC 4.1.3.27
   chorismate + L-glutamine → pyruvate + L-glutamate + anthranilate  (cytosol)

17. Anthranilate phosphoribosyltransferase, EC 2.4.2.18
   5-phospho-alpha-D-ribose 1-diphosphate + anthranilate → N-(5-phospho-D-ribosyl)anthranilate + diphosphate  (cytosol)

18. N-(5'-phosphoribosyl)anthranilate isomerase, EC 5.3.1.24
   N-(5-phospho-D-ribosyl)anthranilate → 1-(2-carboxyphenylamino)-1-deoxy-D-ribulose 5-phosphate  (cytosol)

19. Indole-3-glycerol phosphate synthase, EC 4.1.1.48
   1-(2-carboxyphenylamino)-1-deoxy-D-ribulose 5-phosphate → 1-(indol-3-yl)glycerol 3-phosphate + CO2 + H2O  (cytosol)

20. Tryptophan synthase, EC 4.2.1.20
   1-(indol-3-yl)glycerol 3-phosphate + L-serine → L-tryptophan + D-glyceraldehyde 3-phosphate + H2O  (cytosol)

21. Indoleamine 2,3-dioxygenase family protein, EC 1.13.11.-
   L-tryptophan + O2 → L-formylkynurenine  (cytosol)

22. Kynurenine formamidase, EC 3.5.1.9
   L-formylkynurenine + H2O → L-kynurenine + formate  (cytosol)

23. Kynurenine 3-monooxygenase, EC 1.14.13.9
   L-kynurenine + NADPH + O2 → 3-hydroxykynurenine + NADP(+) + H2O  (cytosol)

24. Kynureninase, EC 3.7.1.3
   3-hydroxykynurenine + H2O → L-alanine + 3-hydroxyanthranilate  (cytosol)

25. 3-hydroxyanthranilate 3,4-dioxygenase, EC 1.13.11.6
   3-hydroxyanthranilate + O2 → 2-amino-3-carboxymuconate semialdehyde  (cytosol)

26. Picolinic acid decarboxylase, EC 4.1.1.45
   2-amino-3-carboxymuconate semialdehyde → 2-aminomuconic 6-semialdehyde + CO2  (cytosol)

27. Hypothetical enzyme, EC 1.2.1.32
   NAD(+) + 2-aminomuconic 6-semialdehyde + H2O → NADH + 2-aminomuconate  (cytosol)

28. Hypothetical enzyme, EC 1.5.1.-
   NADPH + 2-aminomuconate + H2O → NADP(+) + 2-oxoadipate + NH3  (cytosol)

29. Kynureninase, EC 3.7.1.3
   L-kynurenine + H2O → L-alanine + anthranilate  (cytosol)

30. Potassium-activated aldehyde dehydrogenase, mitochondrial, EC 1.2.1.3
   NAD(+) [mitochondria] + acetaldehyde [mitochondria] + H2O [cytosol] → NADH [mitochondria] + acetate [mitochondria]

31. Potassium-activated aldehyde dehydrogenase, mitochondrial, EC 1.2.1.3
   NADP(+) [mitochondria] + acetaldehyde [mitochondria] + H2O [cytosol] → NADPH [mitochondria] + acetate [mitochondria]